Protein export - Paenibacillus sp. SN-8-1
KEGG pathway pasn03060
Organism: Paenibacillus sp. SN-8-1 (Prokaryotes > Bacteria > Bacilli > Caryophanales)
Derived from the reference map by orthology, which does not show that the pathway is active here.
Only part of this genome's gene assignments is listed here.
Class: Genetic Information Processing > Folding, sorting and degradation

[Genes]
ffs (ACRRNK_00875): signal recognition particle 4.5S RNA [K01983]
secG (ACRRNK_01255): preprotein translocase subunit SecG [K03075]
